Glycine, serine and threonine metabolism - Rhodococcus sp. W8901
KEGG pathway rhwq00260
Organism: Rhodococcus sp. W8901 (Prokaryotes > Bacteria > Actinomycetota > Rhodococcus)
Derived from the reference map by orthology, which does not show that the pathway is active here.
Only part of this genome's gene assignments is listed here.
Class: Metabolism > Amino acid metabolism

Serine is derived from 3-phospho-D-glycerate, an intermediate of glycolysis, and glycine is derived from serine. Threonine is an essential amino acid, which animals cannot synthesize. In bacteria and plants, threonine is derived from aspartate.

Ectoine biosynthesis, aspartate => ectoine (module M00033, complete in this genome)
Step 1: L-Aspartate => 4-Phospho-L-aspartate. Reaction R00480.
Step 2: 4-Phospho-L-aspartate => L-Aspartate 4-semialdehyde. Reaction R02291.
Step 3: L-Aspartate 4-semialdehyde => L-2,4-Diaminobutanoate. L-Glutamate + L-Aspartate 4-semialdehyde <=> 2-Oxoglutarate + L-2,4-Diaminobutanoate (R06977, EC 2.6.1.76). Catalysed by diaminobutyrate-2-oxoglutarate transaminase: ectB (HUN07_17345).
Step 4: L-2,4-Diaminobutanoate => N(gamma)-Acetyldiaminobutyrate. L-2,4-Diaminobutanoate + Acetyl-CoA <=> N(gamma)-Acetyldiaminobutyrate + CoA (R06978, EC 2.3.1.178). Catalysed by L-2,4-diaminobutyric acid acetyltransferase: ectA (HUN07_17340).
Step 5: N(gamma)-Acetyldiaminobutyrate => Ectoine. N(gamma)-Acetyldiaminobutyrate <=> H2O + Ectoine (R06979, EC 4.2.1.108). Catalysed by L-ectoine synthase: HUN07_17350.

Glycine cleavage system (module M00621, partly present)
Step 1: Glycine + Lipoylprotein => [Protein]-S8-aminomethyldihydrolipoyllysine + CO2. Reaction R03425.
Step 2: [Protein]-S8-aminomethyldihydrolipoyllysine + Tetrahydrofolate <=> Dihydrolipoylprotein + 5,10-Methylenetetrahydrofolate + Ammonia (R04125, EC 2.1.2.10). Catalysed by glycine cleavage system T protein (aminomethyltransferase): gcvT (HUN07_16450).
Step 3: Dihydrolipoylprotein => Lipoylprotein. Dihydrolipoylprotein + NAD+ <=> Lipoylprotein + NADH + H+ (R03815, EC 1.8.1.4). Catalysed by dihydrolipoyl dehydrogenase: lpdA (HUN07_21965).
Step 4: From the substrate of step 2: Glycine + Tetrahydrofolate => Ammonia + 5,10-Methylenetetrahydrofolate. Glycine + Tetrahydrofolate + NAD+ <=> 5,10-Methylenetetrahydrofolate + Ammonia + CO2 + NADH + H+ (R01221, EC 1.4.1.27). Catalysed by dihydrolipoyl dehydrogenase: lpdA; glycine cleavage system T protein (aminomethyltransferase): gcvT; glycine cleavage system H protein: gcvH (HUN07_14435).

Further reactions
- L-Homoserine => O-Phospho-L-homoserine. ATP + L-Homoserine <=> ADP + O-Phospho-L-homoserine (R01771, EC 2.7.1.39). Catalysed by homoserine kinase: HUN07_10115.
- L-Serine => Pyruvate. L-Serine <=> Pyruvate + Ammonia (R00220, EC 4.3.1.19). Catalysed by threonine dehydratase: ilvA (HUN07_15930).
- O-Phospho-L-serine => L-Serine. O-Phospho-L-serine + H2O <=> L-Serine + Orthophosphate (R00582, EC 3.1.3.3). Catalysed by phosphoserine phosphatase: serB (HUN07_18425).
- L-Threonine => 2-Oxobutanoate. L-Threonine <=> 2-Oxobutanoate + Ammonia (R00996, EC 4.3.1.19). Catalysed by threonine dehydratase: ilvA.

Modules complete in this genome
- Ectoine biosynthesis, aspartate => ectoine (M00033)
